AGORA2 Streptococcus pneumoniae BS458: Pentose phosphate pathway
Organism: Streptococcus pneumoniae BS458
18 reactions and 16 genes.

1. 2-dehydro-3-deoxy-D-gluconate-6-phosphate (EDA_R), EC 4.1.2.14
   2-Dehydro-3-deoxy-D-gluconate 6-phosphate <=> Glyceraldehyde 3-phosphate + Pyruvate  (cytosol)
   Genes: 512769.4.28_1.peg
   MetaNetX MNXR55318

2. 2-Deoxy-D-ribose-5-phosphate acetaldehyde-lyase (DRPAr), EC 4.1.2.4
   2-deoxy-D-ribose 5-phosphate(2-) <=> Acetaldehyde + Glyceraldehyde 3-phosphate  (cytosol)
   Genes: CGSSPBS458_RS06830
   MetaNetX MNXR50871

3. Transketolase (TKT1), EC 2.2.1.1
   alpha-D-Ribose 5-phosphate + D-xylulose 5-phosphate(2-) <=> Glyceraldehyde 3-phosphate + Sedoheptulose 7-phosphate  (cytosol)
   Genes: 512769.4.1940_43.peg or 512769.4.1941_44.peg or 512769.4.885_42.peg
   MetaNetX MNXR104868

4. Transketolase (TKT2), EC 2.2.1.1
   D-Erythrose 4-phosphate + D-xylulose 5-phosphate(2-) <=> D-Fructose 6-phosphate + Glyceraldehyde 3-phosphate  (cytosol)
   Genes: 512769.4.1940_43.peg or 512769.4.1941_44.peg or 512769.4.885_42.peg
   KEGG R01830; MetaNetX MNXR104869

5. ATPSedoheptulose 7-phosphate 1-phosphotransferase (PFK_3), EC 2.7.1.11
   ATP + Sedoheptulose 7-phosphate => ADP + H+ + Sedoheptulose 1,7-bisphosphate  (cytosol)
   Genes: CGSSPBS458_RS09620
   MetaNetX MNXR4174

6. Sedoheptulose 1,7-bisphosphate D-glyceraldehyde-3-phosphate-lyase (FBA3), EC 4.1.2.13
   Sedoheptulose 1,7-bisphosphate <=> Dihydroxyacetone phosphate + D-Erythrose 4-phosphate  (cytosol)
   Genes: CGSSPBS458_RS02660
   MetaNetX MNXR2186

7. beta-D-Glucose-6-phosphateNADP+ 1-oxoreductase (G6PBDH), EC 1.1.1.49
   beta-D-glucose 6-phosphate + NADP+ <=> 6-phospho-D-glucono-1,5-lactone + H+ + NADPH  (cytosol)
   Genes: 512769.4.377_46.peg
   MetaNetX MNXR2456

8. 6-Phosphogluconolactonase (PGL), EC 3.1.1.31
   6-phospho-D-glucono-1,5-lactone + H2O => 6-Phospho-D-gluconate + H+  (cytosol)
   Genes: 512769.4.2007_32.peg
   Rhea 12559; KEGG R02035; MetaNetX MNXR102539

9. Phosphogluconate Dehydrogenase (GND), EC 1.1.1.351, 1.1.1.44
   6-Phospho-D-gluconate + NADP+ => CO2 + NADPH + D-ribulose 5-phosphate(2-)  (cytosol)
   Genes: 512769.4.1852_18.peg
   Rhea 10119; KEGG R01528; MetaNetX MNXR100389

10. Ribulose 5-Phosphate 3-Epimerase (RPE), EC 5.1.3.1
   D-ribulose 5-phosphate(2-) <=> D-xylulose 5-phosphate(2-)  (cytosol)
   Genes: CGSSPBS458_RS01450
   KEGG R01529; MetaNetX MNXR104083

11. Ribose-5-Phosphate Isomerase (RPI), EC 5.3.1.6
   alpha-D-Ribose 5-phosphate <=> D-ribulose 5-phosphate(2-)  (cytosol)
   Genes: CGSSPBS458_RS06900
   MetaNetX MNXR104084

12. glucose 6-phosphate dehydrogenase (G6PDH2)
   D-Glucose 6-phosphate + NADP+ => 6-phospho-D-glucono-1,5-lactone + H+ + NADPH  (cytosol)
   Genes: 512769.4.377_46.peg

13. Phosphopentomutase (PPM), EC 5.4.2.-, 5.4.2.2, 5.4.2.7
   alpha-D-Ribose 1-phosphate <=> alpha-D-Ribose 5-phosphate  (cytosol)
   Genes: CGSSPBS458_RS06895
   MetaNetX MNXR103115

14. Phosphoribosylpyrophosphate Synthetase (PRPPS), EC 2.7.6.1
   ATP + alpha-D-Ribose 5-phosphate <=> AMP + H+ + 5-Phospho-alpha-D-ribose 1-diphosphate  (cytosol)
   Genes: CGSSPBS458_RS05555 or CGSSPBS458_RS08140
   MetaNetX MNXR103215

15. L-ribulokinase (L-ribulose) (RBK_L1), EC 2.7.1.16
   ATP + L-Ribulose => ADP + H+ + L-Ribulose 5-phosphate  (cytosol)
   MetaNetX MNXR5448

16. Xylitol Dehydrogenase (D-Xyulose-Forming) (XYLTD_Dr), EC 1.1.1.9
   NAD+ + xylitol <=> H+ + NADH + D-xylulose  (cytosol)
   Genes: CGSSPBS458_RS03290
   MetaNetX MNXR84426

17. Xylulokinase (XYLK), EC 2.7.1.17
   ATP + D-xylulose => ADP + H+ + D-xylulose 5-phosphate(2-)  (cytosol)
   KEGG R01639; MetaNetX MNXR105255

18. 2-Deoxy-D-Ribose 1-Phosphate 1, 5-Phosphomutase Ec:5.4.2.7 (r0570)
   2-Deoxy-D-ribose 1-phosphate <=> 2-deoxy-D-ribose 5-phosphate(2-)  (cytosol)
   Genes: CGSSPBS458_RS06895
   MetaNetX MNXR4396